MetaCyc:TCA cycle II (plants and fungi) in an organism or community that the file does not name
Subsystem of Model Exported from COBRA Toolbox (emilpaulitz/PCM), a genome-scale metabolic model of an organism or community that the file does not name. It holds 8 reactions and 2 genes.

reaction | equation | compartment | EC | gene rule | PMID
2-oxoglutarate:NAD+ 2-oxidoreductase (CoA-succinylating); | alpha-Ketoglutarate, 2-Oxoglutarate + CoA + NAD+ + 0.446876 prot_standard → NADH + Succinyl-CoA + CO2, carbon dioxide | chloroplast | 1.2.1.105 | - | -
(S)-malate:NAD+ oxidoreductase | Malate + NAD+ + 0.0020638 prot_G00904 → NADH + Oxaloacetate + H+, proton | chloroplast | 1.1.1.37 | ATKyr_1_3G42910 | -
(S)-malate:NAD+ oxidoreductase (reversible) | NADH + Oxaloacetate + H+, proton + 0.00214358 prot_G00904 → Malate + NAD+ | chloroplast | 1.1.1.37 | ATKyr_1_3G42910 | -
(S)-malate hydro-lyase (fumarate-forming) | Malate + 0.446876 prot_standard → H2O, water + Fumarate | chloroplast | 4.2.1.2 | - | -
acetyl-CoA:oxaloacetate C-acetyltransferase (thioester-hydrolysing) | H2O, water + [FA0705] CoA 2:0 [Acetyl coenzyme A] + Oxaloacetate + 0.446876 prot_standard → H+, proton + Citrate + CoA | chloroplast | 2.3.3.1, 2.3.3.3, 2.3.3.5, 2.3.3.16 | - | -
citrate hydro-lyase (cis-aconitate-forming) | Citrate + 4.73255 prot_G00529 → H2O, water + cis-Aconitate | chloroplast | 4.2.1.3 | ATKyr_1_2G15110 | -
(S)-malate hydro-lyase (fumarate-forming) (reversible) | H2O, water + Fumarate + 0.446876 prot_standard → Malate | chloroplast | 4.2.1.2 | - | -
citrate hydro-lyase (cis-aconitate-forming) (reversible) | H2O, water + cis-Aconitate + 4.82356 prot_G00529 → Citrate | chloroplast | 4.2.1.3 | ATKyr_1_2G15110 | -

Genes: ATKyr_1_3G42910, ATKyr_1_2G15110